Glutamate metabolism in Oceanobacillus caeni HM6
Subsystem of EMBL GEMs Oceanobacillus caeni HM6, a genome-scale metabolic model of Oceanobacillus caeni HM6. It holds 5 reactions and 7 genes.
The model file names no subsystems; reactions are grouped by the subsystem or pathway that their identifiers have in BiGG, VMH, KEGG or MetaCyc, so a group may be only a fragment of its pathway.

1. Glutaminase (GLUNpp), EC 6.3.5.5
   L-Glutamine + H2O → L-Glutamate + Ammonium  (periplasm)
   Genes: WP_060669116.1

2. Glutamine synthetase (GLNS), EC 6.3.1.2
   ATP + L-Glutamate + Ammonium → ADP + L-Glutamine + H+ + Phosphate  (cytosol)
   Genes: WP_060668847.1

3. Glutamate synthase (NADPH) (GLUSy), EC 1.4.1.13
   2-Oxoglutarate + L-Glutamine + H+ + Nicotinamide adenine dinucleotide phosphate - reduced → 2 L-Glutamate + Nicotinamide adenine dinucleotide phosphate  (cytosol)
   Genes: WP_060667595.1 and WP_060668055.1

4. Glutamate dehydrogenase  NAD (GLUDxi), EC 1.4.1.4
   L-Glutamate + H2O + Nicotinamide adenine dinucleotide → 2-Oxoglutarate + H+ + Nicotinamide adenine dinucleotide - reduced + Ammonium  (cytosol)
   Genes: WP_047184998.1 or WP_060668906.1

5. Glutamate dehydrogenase (NADP) (GLUDy), EC 1.4.1.4
   L-Glutamate + H2O + Nicotinamide adenine dinucleotide phosphate ⇌ 2-Oxoglutarate + H+ + Nicotinamide adenine dinucleotide phosphate - reduced + Ammonium  (cytosol)
   Genes: WP_060668527.1 or WP_060668906.1

Genes: WP_060668847.1, WP_047184998.1, WP_060668906.1, WP_060668527.1, WP_060669116.1, WP_060667595.1, WP_060668055.1